salicin biosynthesis in an organism or community that the file does not name
Subsystem of filtered-Reactions.tbl (DriesClose/Validation-PaRMMoSaHN), a genome-scale metabolic model of an organism or community that the file does not name. It holds 6 reactions and 3 genes.

- H2O + NAD + p-Hydroxybenzaldehyde <-> 2 H+ + NADH + 4-Hydroxybenzoate in the cytosol. 4-hydroxybenzaldehyde:NAD+ oxidoreductase (EC 1.2.1.28), no gene assigned. KEGG R01293; MetaNetX MNXR105209.
- H2O + NAD + Benzaldehyde <-> 2 H+ + NADH + Benzoate in the cytosol. Benzaldehyde:NAD+ oxidoreductase (EC 1.2.1.28), encoded by BPNJPA_01710 or BPNJPA_01715 or BPNJPA_14555. KEGG R01419, R01486; MetaNetX MNXR96365.
- H2O + NADP + p-Tolualdehyde <-> 2 H+ + NADPH + Toluate in the cytosol. p-Methylbenzaldehyde:NADP+ oxidoreductase (EC 1.2.1.7), encoded by BPNJPA_01710 or BPNJPA_01715 or BPNJPA_14555. KEGG R05289; MetaNetX MNXR109459.
- H2O + NADP + o-Tolualdehyde <-> 2 H+ + NADPH + o-Toluate in the cytosol. rxn03934 (EC 1.2.1.7), encoded by BPNJPA_01710 or BPNJPA_01715 or BPNJPA_14555. KEGG R05663; MetaNetX MNXR109745.
- H2O + NADP + m-Tolualdehyde <-> 2 H+ + NADPH + m-toluate in the cytosol. rxn03935 (EC 1.2.1.7), encoded by BPNJPA_01710 or BPNJPA_01715 or BPNJPA_14555. KEGG R05664; MetaNetX MNXR109746.
- H2O + NAD + 3-Hydroxybenzaldehyde <-> 2 H+ + NADH + 3-Hydroxybenzoate in the cytosol. 3-hydroxybenzaldehyde:NAD+ oxidoreductase (EC 1.2.1.28), no gene assigned. KEGG R07667; MetaNetX MNXR111262.

Genes: BPNJPA_01710, BPNJPA_01715, BPNJPA_14555